Fatty acid synthesis in an organism or community that the file does not name
Subsystem of universe_gramneg (cdanielmachado/carveme), a genome-scale metabolic model of an organism or community that the file does not name. It holds 3 reactions.
The model file names no subsystems; reactions are grouped by the subsystem or pathway that their identifiers have in BiGG, VMH, KEGG or MetaCyc, so a group may be only a fragment of its pathway.

1. B-ketoacyl synthetase (octadecanoate) (KAS13), EC 2.3.1.41
   Acetyl-CoA + 23 H+ + 8 Malonyl CoA + 16 NADPH → 8 CO2 + 9 CoA + 7 H2O + 16 NADP+ + Octadecanoate (n-C18:0)  (cytosol)

2. B-ketoacyl synthetase (n-C18:1) (KAS17)
   Acetyl-CoA + 22 H+ + 8 Malonyl CoA + 15 NADPH → 8 CO2 + 9 CoA + 7 H2O + 15 NADP+ + Octadecenoate (n-C18:1)  (cytosol)

3. B-ketoacyl synthetase (n-C16:1) (KAS7)
   Acetyl-CoA + 19 H+ + 7 Malonyl CoA + 13 NADPH → 7 CO2 + 8 CoA + 6 H2O + Hexadecenoate (n-C16:1) + 13 NADP+  (cytosol)